One subsystem of EMBL GEMs Citrobacter freundii CFNIH1, a genome-scale metabolic model of Citrobacter freundii CFNIH1: 12 reactions and 13 genes.
The model file names no subsystems; reactions are grouped by the subsystem or pathway that their identifiers have in BiGG, VMH, KEGG or MetaCyc, so a group may be only a fragment of its pathway.

1. Murein D,D-carboxypeptidase (murein5p3p) (periplasm), EC 3.4.16.4
   H2O + Two linked disacharide pentapeptide and tripeptide murein units (uncrosslinked, middle of chain) => D-Alanine + Two linked disacharide tetrapeptide and tripeptide murein units (uncrosslinked, middle of chain)  (periplasm)
   Genes: WP_032940149.1 or WP_038634235.1 or WP_038638745.1 or WP_038641705.1

2. Murein L,D-carboxypeptidase (murein4p3p) (periplasm), EC 3.4.17.13
   H2O + Two linked disacharide tetrapeptide and tripeptide murein units (uncrosslinked, middle of chain) => D-Alanine + Two linked disacharide tripeptide murein units (uncrosslinked, middle of chain)  (periplasm)

3. Murein polymerizing transglycosylase
   2 Undecaprenyl-diphospho-N-acetylmuramoyl-(N-acetylglucosamine)-L-ala-D-glu-meso-2,6-diaminopimeloyl-D-ala-D-ala [cytosol] => 2 H+ [cytosol] + 2 Undecaprenyl diphosphate [cytosol] + Two linked disacharide pentapeptide murein units (uncrosslinked, middle of chain) [periplasm]
   Genes: WP_038634281.1 or WP_038634865.1 or WP_038637350.1 or WP_038642615.1 or (WP_038634865.1 and WP_038639684.1) or (WP_038637350.1 and WP_038639684.1) or (WP_038639684.1 and WP_038642615.1)

4. Murein crosslinking transpeptidase 1A:(A2pm->D-ala) (periplasm)
   Two linked disacharide pentapeptide murein units (uncrosslinked, middle of chain) => D-Alanine + Two disacharide linked murein units, pentapeptide crosslinked tetrapeptide (A2pm->D-ala) (middle of chain)  (periplasm)
   Genes: WP_006685528.1 or WP_038634865.1 or WP_038637202.1 or WP_038637350.1 or WP_038641283.1 or WP_038641449.1

5. Murein D,D-carboxypeptidase (murein5px4p) (periplasm), EC 3.4.16.4
   H2O + Two disacharide linked murein units, pentapeptide crosslinked tetrapeptide (A2pm->D-ala) (middle of chain) => D-Alanine + Two disacharide linked murein units, tetrapeptide corsslinked tetrapeptide (A2pm->D-ala) (middle of chain)  (periplasm)
   Genes: WP_032940149.1 or WP_038634235.1 or WP_038638745.1 or WP_038641705.1

6. Murein L,D-carboxypeptidase (murein5px4p) (periplasm), EC 3.4.17.13
   H2O + Two disacharide linked murein units, pentapeptide crosslinked tetrapeptide (A2pm->D-ala) (middle of chain) => D-Alanyl-D-alanine + Two disacharide linked murein units, tripeptide crosslinked tetrapeptide (A2pm->D-ala) (middle of chain)  (periplasm)

7. Murein crosslinking transpeptidase 1B:(A2pm->A2pm) (periplasm)
   Two linked disacharide pentapeptide murein units (uncrosslinked, middle of chain) => D-Alanyl-D-alanine + Two disacharide linked murein units, pentapeptide corsslinked tripeptide (A2pm->A2pm) (middle of chain)  (periplasm)
   Genes: WP_038634865.1 or WP_038637350.1

8. Murein D,D-carboxypeptidase (murein5p5p) (periplasm), EC 3.4.16.4
   H2O + Two linked disacharide pentapeptide murein units (uncrosslinked, middle of chain) => D-Alanine + Two linked disacharide pentapeptide and tetrapeptide murein units (uncrosslinked, middle of chain)  (periplasm)
   Genes: WP_032940149.1 or WP_038634235.1 or WP_038638745.1 or WP_038641705.1

9. Murein D,D-carboxypeptidase (murein5p4p) (periplasm), EC 3.4.16.4
   H2O + Two linked disacharide pentapeptide and tetrapeptide murein units (uncrosslinked, middle of chain) => D-Alanine + Two linked disacharide tetrapeptide murein units (uncrosslinked, middle of chain)  (periplasm)
   Genes: WP_032940149.1 or WP_038634235.1 or WP_038638745.1 or WP_038641705.1

10. Murein polymerizing transglycosylase 2 (three linked units)
   Undecaprenyl-diphospho-N-acetylmuramoyl-(N-acetylglucosamine)-L-ala-D-glu-meso-2,6-diaminopimeloyl-D-ala-D-ala [cytosol] + Two linked disacharide pentapeptide murein units (uncrosslinked, middle of chain) [periplasm] => H+ [cytosol] + Undecaprenyl diphosphate [cytosol] + Three linked disacharide pentapeptide murein units (uncrosslinked, middle of chain) [periplasm]
   Genes: WP_038634281.1 or WP_038634865.1 or WP_038637350.1 or WP_038642615.1 or (WP_038634865.1 and WP_038639684.1) or (WP_038637350.1 and WP_038639684.1) or (WP_038639684.1 and WP_038642615.1)

11. Murein crosslinking transpeptidase 1A:(A2pm->D-ala) (periplasm)
   Three linked disacharide pentapeptide murein units (uncrosslinked, middle of chain) => 2 D-Alanine + Three disacharide linked murein units (pentapeptide crosslinked tetrapeptide (A2pm->D-ala) tetrapeptide corsslinked tetrapeptide (A2pm->D-ala)) (middle of chain)  (periplasm)
   Genes: WP_006685528.1 or WP_038634865.1 or WP_038637202.1 or WP_038637350.1 or WP_038641283.1 or WP_038641449.1

12. Murein D,D-carboxypeptidase (murein5px4px4p) (periplasm), EC 3.4.16.4
   H2O + Three disacharide linked murein units (pentapeptide crosslinked tetrapeptide (A2pm->D-ala) tetrapeptide corsslinked tetrapeptide (A2pm->D-ala)) (middle of chain) => D-Alanine + Three disacharide linked murein units (tetrapeptide crosslinked tetrapeptide (A2pm->D-ala) & tetrapeptide corsslinked tetrapeptide (A2pm->D-ala)) (middle of chain)  (periplasm)
   Genes: WP_032940149.1 or WP_038634235.1 or WP_038638745.1 or WP_038641705.1

Genes: WP_006685528.1, WP_038634865.1, WP_038637202.1, WP_038637350.1, WP_038641283.1, WP_038641449.1, WP_032940149.1, WP_038634235.1, WP_038638745.1, WP_038641705.1, WP_038634281.1, WP_038642615.1, WP_038639684.1

Subsystem: Murein Biosynthesis